# Quorum sensing - Psychrobacter sp. PRwf-1
KEGG pathway prw02024
Organism: Psychrobacter sp. PRwf-1 (Prokaryotes > Bacteria > other Gammaproteobacteria > Psychrobacter)
Genes are placed on KEGG's reference pathway by orthology. The organism may not use every step.
Class: Cellular Processes > Cellular community - prokaryotes

Quorum sensing (QS) is a regulatory system that allows bacteria to share information about cell density and adjust gene expression accordingly. All QS bacteria produce and release chemical signal molecules called autoinducers (AIs) that increase in concentration as a function of cell density. The most commonly studied AIs belong to one of the following three categories: acylated homoserine lactones, also referred to as AI-1, used by Gram-negative bacteria; peptide signals, used by Gram-positive bacteria; and AI-2, used by both Gram-negative and Gram-positive bacteria. QS can be divided into at least 4 steps: production of AIs by the bacterial cell; release of AIs, either actively or passively, into the surrounding environment; recognition of AIs by specific receptors; and leading to changes in gene regulation once they exceed a threshold concentration. The processes controlled by QS include virulence, competence, conjugation, antibiotic production, motility, sporulation, and biofilm formation.

## Interactions and regulation (reference wiring, genes placed by orthology)
* Key: -> activation, -| inhibition, => induced expression, =| repressed expression, --- binding, -+- dissociation, ..> indirect effect, -/- lost interaction, ... state change.
* PsycPRwf_0693 [qseC] -> PsycPRwf_0692 [qseB] (phosphorylation)
* Succinate semialdehyde -| PsycPRwf_1534 [blcR]

## Genes
* PsycPRwf_0821: RNA-binding protein Hfq [K03666]
* PsycPRwf_1154: anthranilate synthase, component I [K01657; EC 4.1.3.27]
* PsycPRwf_1153: anthranilate synthase, component II [K01658; EC 4.1.3.27]
* PsycPRwf_1646: anthranilate synthase, component II [K01658; EC 4.1.3.27]
* PsycPRwf_0921: 3-deoxy-D-arabinoheptulosonate-7-phosphate synthase [K01626; EC 2.5.1.54]
* PsycPRwf_0693: integral membrane sensor signal transduction histidine kinase [K07645; EC 2.7.13.3]
* PsycPRwf_0692: two component transcriptional regulator, winged helix family [K07666]
* PsycPRwf_1534: transcriptional regulator, IclR family [K20539]
* PsycPRwf_1051: hypothetical protein [K20276]
* PsycPRwf_1183: AMP-dependent synthetase and ligase [K01897; EC 6.2.1.3]
* PsycPRwf_2192: AMP-dependent synthetase and ligase [K01897; EC 6.2.1.3]
* PsycPRwf_2193: AMP-dependent synthetase and ligase [K01897; EC 6.2.1.3]
* PsycPRwf_0184: putative ferric uptake regulator, Fur family [K09823]
* PsycPRwf_0410: GTP cyclohydrolase II [K01497; EC 3.5.4.25]
* PsycPRwf_2385: diaminohydroxyphosphoribosylaminopyrimidine deaminase / 5-amino-6-(5-phosphoribosylamino)uracil reductase [K11752; EC 3.5.4.26, 1.1.1.193]
* PsycPRwf_0887: RND efflux system, outer membrane lipoprotein, NodT family [K18139]
* PsycPRwf_0019: extracellular solute-binding protein, family 5 [K15580]
* PsycPRwf_0020: extracellular solute-binding protein, family 5 [K15580]
* PsycPRwf_0021: extracellular solute-binding protein, family 5 [K15580]
* PsycPRwf_0022: Alkaline phosphatase [K15581]
* PsycPRwf_0023: binding-protein-dependent transport systems inner membrane component [K15582]
* PsycPRwf_0024: oligopeptide/dipeptide ABC transporter, ATPase subunit [K15583]
* PsycPRwf_0025: oligopeptide/dipeptide ABC transporter, ATPase subunit [K10823]
* PsycPRwf_2388: protein translocase subunit yidC [K03217]
* PsycPRwf_2042: protein translocase subunit secE/sec61 gamma [K03073]
* PsycPRwf_0153: protein translocase subunit secG [K03075]
* PsycPRwf_0446: protein translocase subunit secY/sec61 alpha [K03076]
* PsycPRwf_0942: protein translocase subunit yajC [K03210]
* PsycPRwf_2016: protein translocase subunit secA [K03070; EC 7.4.2.8]
* PsycPRwf_1001: signal recognition particle-docking protein FtsY [K03110]
* PsycPRwf_0807: protein translocase subunit secB [K03071]
* PsycPRwf_0592: signal recognition particle subunit FFH/SRP54 (srp54) [K03106; EC 3.6.5.4]

## Compounds on the reference map, across all species
Oxygen; Orthophosphate; Sulfate; Succinate semialdehyde; 4-Aminobutanoate; L-Noradrenaline; L-Adrenaline; L-Fucose; N-Butyryl-L-homoserine lactone; N-(3-Oxooctanoyl)homoserine lactone; N-Heptanoylhomoserine lactone; N-(3-Hydroxy-7-cis-tetradecenoyl)homoserine lactone; 2-Heptyl-3-hydroxy-quinolone; AI-2; 3',5'-Cyclic diGMP; CAI-1; N-Acyl-L-homoserine lactone; cis-11-Methyl-2-dodecenoic acid; 2-Heptyl-4(1H)-quinolone; N-(4-Coumaroyl)-L-homoserine lactone; (4S)-4-Hydroxy-5-phosphooxypentane-2,3-dione; N-(3-Hydroxybutanoyl)-L-homoserine lactone; N-Hexanoyl-L-homoserine lactone; N-(3-Oxohexanoyl)-L-homoserine lactone; N-Octanoyl-L-homoserine lactone; N-3-Hydroxyoctanoyl-L-homoserine lactone; N-3-Oxo-dodecanoyl-L-homoserine lactone; cis-2-Dodecenoic acid; AIP-1; CSP; CSP; Blp; SHP2; SHP3; cCF10; iCF10; cAD1; iAD1; ComX pheromone; PhrA pentapeptide; PhrC pentapeptide; PhrE pentapeptide; PhrF pentapeptide; PhrG pentapeptide; PhrH pentapeptide; PhrK pentapeptide; NprX peptide; PapR peptide; AIP-2; AIP-3; AIP-4; AgrD peptide; AgrD1 peptide; GBAP; R-THMF

## Related pathways
* Flagellar assembly
